UDP-N-acetylmuramoyl-pentapeptide biosynthesis I (meso-diaminopimelate containing) in an organism or community that the file does not name
Subsystem of C_comes_ATCC27758 (cumbof/muODE), a genome-scale metabolic model of an organism or community that the file does not name. It holds 7 reactions and 8 genes.

1. Phosphoenolpyruvate:UDP-N-acetyl-D-glucosamine 1-carboxyvinyl-transferase (rxn00461_c0), EC 2.5.1.7
   Phosphoenolpyruvate + UDP-N-acetylglucosamine → Phosphate + UDP-N-acetylglucosamine enolpyruvate  (cytosol)
   Genes: NZ_DS499535_1_12 or NZ_DS499551_1_46

2. UDP-N-acetylmuramate:NADP+ oxidoreductase (rxn02284_c0), EC 1.3.1.98
   H+ + NADH + UDP-N-acetylglucosamine enolpyruvate → NAD + UDP-MurNAc  (cytosol)
   Genes: NZ_DS499544_1_65

3. UDP-N-acetylmuramate:L-alanine ligase (ADP-forming) (rxn02286_c0), EC 6.3.2.8
   ATP + L-Alanine + UDP-MurNAc → H+ + ADP + Phosphate + UDP-N-acetylmuramoyl-L-alanine  (cytosol)
   Genes: NZ_DS499540_1_35

4. UDP-N-acetylmuramoyl-L-alanine:D-glutamate ligase(ADP-forming) (rxn02008_c0), EC 6.3.2.9
   ATP + D-Glutamate + UDP-N-acetylmuramoyl-L-alanine → H+ + ADP + Phosphate + UDP-N-acetylmuramoyl-L-alanyl-D-glutamate  (cytosol)
   Genes: NZ_DS499541_1_78

5. UDP-N-acetylmuramoyl-L-alanyl-D-glutamate:(L)-meso-2,6-diaminoheptanedioate gamma-ligase (ADP-forming) (rxn02011_c0), EC 6.3.2.13
   ATP + UDP-N-acetylmuramoyl-L-alanyl-D-glutamate + meso-2,6-Diaminopimelate → H+ + ADP + Phosphate + UDP-N-acetylmuramoyl-L-alanyl-D-gamma-glutamyl-meso-2-6-diaminopimelate  (cytosol)
   Genes: NZ_DS499551_1_42

6. UDP-N-acetylmuramate:NADP+ oxidoreductase (rxn02285_c0), EC 1.3.1.98
   H+ + NADPH + UDP-N-acetylglucosamine enolpyruvate → NADP + UDP-MurNAc  (cytosol)
   Genes: NZ_DS499544_1_65

7. D-AlanineD-Alanine ligase (ADP-forming) (rxn00851_c0), EC 6.3.2.4
   ATP + 2 D-Alanine → H+ + ADP + Phosphate + Ala-Ala  (cytosol)
   Genes: NZ_DS499510_1_83 or NZ_DS499540_1_41